Path2Models BMID000000141471: Biotin metabolism
Organism: Streptococcus pseudopneumoniae (strain IS7493)
8 reactions and 5 genes.
The model assigns no subsystems; reactions are grouped by the KEGG pathway of their KEGG reaction, so a group may be only a fragment of its pathway. Arrows are two-way because the pipeline did not curate directions.

1. Biotinyl-5'-AMP:apo-[carboxylase] ligase (AMP-forming) (MNXR48741_i), EC 6.3.4.10, 6.3.4.11, 6.3.4.15, 6.3.4.9
   H(+) + AMP + Holo-[carboxylase] <-> biotinyl-5'-AMP + Apo-[carboxylase]  (intracellular)
   Genes: birA [SPPN_09655]
   KEGG R05145

2. biotin:CoA ligase (AMP-forming) (MNXR934_i), EC 6.2.1.11, 6.3.4.10, 6.3.4.11, 6.3.4.15, 6.3.4.9
   H(+) + ATP + biotin <-> diphosphate(3-) + biotinyl-5'-AMP  (intracellular)
   Genes: birA [SPPN_09655]
   KEGG R01074

3. 3-hydroxyglutaryl-[acp]-methyl-ester:NADP+ oxidoreductase (MNXR61368_i), EC 1.1.1.100
   H(+) + NADPH + 3-Ketoglutaryl-[acp] methyl ester <-> NADP(+) + 3-Hydroxyglutaryl-[acp] methyl ester  (intracellular)
   Genes: fabG [SPPN_02670] or SPPN_RS04000 [SPPN_04060]
   KEGG R10116

4. 3-hydroxyglutaryl-[acp]-methyl-ester hydro-lyase (MNXR61369_i), EC 4.2.1.59
   H2O + Enoylglutaryl-[acp] methyl ester <-> 3-Hydroxyglutaryl-[acp] methyl ester  (intracellular)
   Genes: fabZ [SPPN_02685]
   KEGG R10117

5. 3-hydroxypimeloyl-[acp]-methyl-ester:NADP+ oxidoreductase (MNXR61372_i), EC 1.1.1.100
   H(+) + NADPH + 3-Ketopimeloyl-[acp] methyl ester <-> NADP(+) + 3-Hydroxypimeloyl-[acp] methyl ester  (intracellular)
   Genes: fabG [SPPN_02670] or SPPN_RS04000 [SPPN_04060]
   KEGG R10120

6. 3-hydroxypimeloyl-[acp]-methyl-ester hydro-lyase (MNXR61373_i), EC 4.2.1.59
   H2O + Enoylpimeloyl-[acp] methyl ester <-> 3-Hydroxypimeloyl-[acp] methyl ester  (intracellular)
   Genes: fabZ [SPPN_02685]
   KEGG R10121

7. glutaryl-[acp]-methyl-ester:malonyl-[acyl-carrier protein] C-acyltransferase (decarboxylating) (MNXR61371_i), EC 2.3.1.179, 2.3.1.41
   CO(2) + holo-[acyl-carrier protein] + 3-Ketopimeloyl-[acp] methyl ester <-> carboxyacetyl-[acyl-carrier protein] + Glutaryl-[acp] methyl ester  (intracellular)
   Genes: fabF [SPPN_02675]
   KEGG R10119

8. malonyl-[acyl-carrier protein]-methyl-ester:malonyl-[acyl-carrier protein] C-acyltransferase (MNXR61367_i), EC 2.3.1.179, 2.3.1.41
   CO(2) + holo-[acyl-carrier protein] + 3-Ketoglutaryl-[acp] methyl ester <-> carboxyacetyl-[acyl-carrier protein] + Malonyl-[acp] methyl ester  (intracellular)
   Genes: fabF [SPPN_02675]
   KEGG R10115